# D-Amino acid metabolism - Spirosoma sp. SC4-14
KEGG pathway spio00470
Organism: Spirosoma sp. SC4-14 (Prokaryotes > Bacteria > Bacteroidota > Spirosoma)
Projected from a reference pathway through KEGG orthologs, so not all of it need apply to this organism.
Only part of this genome's gene assignments is listed here.
Class: Metabolism > Metabolism of other amino acids

## Reactions
D-Glutamine => D-Glutamate. D-Glutamine + H2O <=> D-Glutamate + Ammonia (R01579, EC 3.5.1.2). Catalysed by phosphoribosylformylglycinamidine synthase subunit PurQ / glutaminase: purQ (WBJ53_24980).
D-Glutamate => UDP-N-acetylmuramoyl-L-alanyl-D-glutamate. ATP + UDP-N-acetylmuramoyl-L-alanine + D-Glutamate <=> ADP + Orthophosphate + UDP-N-acetylmuramoyl-L-alanyl-D-glutamate (R02783, EC 6.3.2.9). Catalysed by UDP-N-acetylmuramoylalanine--D-glutamate ligase: murD (WBJ53_28695).
L-Glutamate <=> D-Glutamate (R00260, EC 5.1.1.3). Catalysed by glutamate racemase: murI (WBJ53_13860).
LL-2,6-Diaminoheptanedioate <=> meso-2,6-Diaminoheptanedioate (R02735, EC 5.1.1.7). Catalysed by diaminopimelate epimerase: dapF (WBJ53_14065).
